One subsystem of AGORA2 Escherichia coli 93 0056, a genome-scale metabolic model of Escherichia coli 93 0056, version 2.01: 7 reactions and 6 genes.

1. carbamate hydro-lyase, EC 4.2.1.104
   Cyanate + H2O => Carbamate  (cytosol)
   Genes: WP_000616247.1 or EC930056_RS21960

2. carbamate hydro-lyase, EC 4.2.1.104
   Carbamate + 2 H+ <=> CO2 + Ammonium  (cytosol)
   Genes: WP_000616247.1 or EC930056_RS21960

3. Cyanate C-N-lyase
   Cyanate + H+ + Bicarbonate <=> Carbamate + CO2  (cytosol)
   Genes: WP_000616247.1 or EC930056_RS21960

4. NADH:hydroxylamine oxidoreductase
   H2O + NAD+ + Ammonium <=> 2 H+ + Hydroxylamine + NADH  (cytosol)
   Genes: EC930056_RS19145 or WP_000458817.1

5. nitric oxide dioxygenase, EC 1.14.12.17
   NADH + 2 Nitric oxide + 2 O2 => H+ + NAD+ + 2 Nitrate  (cytosol)
   Genes: 1005404.3.3367_88.peg

6. nitric oxide dioxygenase, EC 1.14.12.17
   NADPH + 2 Nitric oxide + 2 O2 => H+ + NADP+ + 2 Nitrate  (cytosol)
   Genes: 1005404.3.3367_88.peg

7. Ureidoglycolate hydrolase, EC 3.5.3.19
   H2O + 2 H+ + (-)-Ureidoglycolate => CO2 + glyoxylate + 2 Ammonium  (cytosol)
   Genes: EC930056_RS21105

Subsystem: Nitrogen metabolism